Achromobacter xylosoxidans GCA_027529805.1 (cristalzucsd/Achromobacter_xylosoxidans): Metabolite Repair
Organism: Achromobacter xylosoxidans
8 reactions and 2 genes.
The model file names no subsystems; reactions are grouped by the subsystem or pathway that their identifiers have in BiGG, VMH, KEGG or MetaCyc, so a group may be only a fragment of its pathway.

reaction | equation | compartment | EC | gene rule | PMID
NADH hydratase | H2O + Nicotinamide adenine dinucleotide - reduced → (R)-NADHX | cytoplasm | - | G_MCZ8439148__46__1 | -
NADHX epimerase | Adenosine 5'-(3-{5-[(2S)-5-carbamoyl-2-hydroxy-3,4-dihydropyridin-1-yl]-5-deoxy-?-D-ribofuranosyl} dihydrogen diphosphate) ⇌ (R)-NADHX | cytoplasm | - | G_MCZ8441249__46__1 | -
NADPH hydratase | H2O + Nicotinamide adenine dinucleotide phosphate - reduced → (R)-NADPHX | cytoplasm | - | G_MCZ8439148__46__1 | -
NADPHX epimerase | (R)-NADPHX ⇌ (S)-NADPHX | cytoplasm | - | G_MCZ8441249__46__1 | -
NADPHX dehydratase | ADP + (S)-NADPHX → H+ + Phosphate + Nicotinamide adenine dinucleotide phosphate - reduced + AMP | cytoplasm | - | G_MCZ8441249__46__1 | -
NADPH hydratase | H2O + Nicotinamide adenine dinucleotide phosphate - reduced → (S)-NADPHX | cytoplasm | - | G_MCZ8439148__46__1 | -
NADH hydratase | H2O + Nicotinamide adenine dinucleotide - reduced → Adenosine 5'-(3-{5-[(2S)-5-carbamoyl-2-hydroxy-3,4-dihydropyridin-1-yl]-5-deoxy-?-D-ribofuranosyl} dihydrogen diphosphate) | cytoplasm | - | G_MCZ8439148__46__1 | -
NADHX dehydratase | ADP + Adenosine 5'-(3-{5-[(2S)-5-carbamoyl-2-hydroxy-3,4-dihydropyridin-1-yl]-5-deoxy-?-D-ribofuranosyl} dihydrogen diphosphate) → H+ + Phosphate + Nicotinamide adenine dinucleotide - reduced + AMP | cytoplasm | - | G_MCZ8441249__46__1 | -